# Oxidative phosphorylation - Brevibacillus sp. NSP2.1
KEGG pathway brep00190
Organism: Brevibacillus sp. NSP2.1 (Prokaryotes > Bacteria > Bacilli > Brevibacillus)
Projected from a reference pathway through KEGG orthologs, so not all of it need apply to this organism.
Only part of this genome's gene assignments is listed here.
Class: Metabolism > Energy metabolism

Reactions:
- Succinate + Quinone => Fumarate + Hydroquinone. Quinone + Succinate <=> Hydroquinone + Fumarate (R02164, EC 1.3.5.1). Catalysed by succinate dehydrogenase flavoprotein subunit: sdhA (M655_019095); succinate dehydrogenase iron-sulfur subunit: sdhB (M655_019090).
- Ubiquinone + NADH + H+ => Ubiquinol + NAD+. Ubiquinone + NADH + H+ + 4 H+ <=> Ubiquinol + NAD+ + 4 H+ (R11945, EC 7.1.1.2). Catalysed by NADH-quinone oxidoreductase subunit D: M655_002720; NADH-quinone oxidoreductase subunit H: nuoH (M655_002725); NADH-quinone oxidoreductase subunit I: nuoI (M655_002730); NADH-quinone oxidoreductase subunit K: nuoK (M655_002740); NADH-quinone oxidoreductase subunit L: nuoL (M655_002745); NADH-quinone oxidoreductase subunit N: nuoN (M655_002755).

Other genes on the map:
- atpB (M655_002660): F-type H+-transporting ATPase subunit a [K02108]
- atpF (M655_002670): F-type H+-transporting ATPase subunit b [K02109]
- atpE (M655_002665): F-type H+-transporting ATPase subunit c [K02110]
- M655_002695: F0F1 ATP synthase subunit epsilon [K02114]
- cyoE (M655_004535): heme o synthase [K02257; EC 2.5.1.141]
- cyoD (M655_021475): cytochrome o ubiquinol oxidase subunit IV [K02300]

Modules complete in this genome:
- F-type ATPase, prokaryotes and chloroplasts (M00157)
